One subsystem of B_longum_NCC2705 (cumbof/muODE), a genome-scale metabolic model of an organism or community that the file does not name: 5 reactions and 3 genes.

1. ATP:AMP phosphotransferase, EC 2.7.4.3
   H+ + ATP + AMP <-> 2 ADP  (cytosol)
   Genes: NC_004307_2_1623

2. IMP:L-aspartate ligase (GDP-forming), EC 6.3.4.4
   GTP + L-Aspartate + IMP -> 2 H+ + Phosphate + GDP + Adenylosuccinate  (cytosol)
   Genes: NC_004307_2_1270

3. N6-(1,2-dicarboxyethyl)AMP AMP-lyase (fumarate-forming), EC 4.3.2.2
   Adenylosuccinate <-> AMP + Fumarate  (cytosol)
   Genes: NC_004307_2_1818

4. 1-(5'-Phosphoribosyl)-5-amino-4-(N-succinocarboxamide)-imidazole AMP-lyase, EC 4.3.2.2
   SAICAR <-> H+ + Fumarate + AICAR  (cytosol)
   Genes: NC_004307_2_1818

5. ATP:dAMP phosphotransferase, EC 2.7.4.3
   H+ + ATP + dAMP <-> ADP + dADP  (cytosol)
   Genes: NC_004307_2_1623

Genes: NC_004307_2_1623, NC_004307_2_1818, NC_004307_2_1270

Subsystem: adenosine ribonucleotides de novo biosynthesis